Histidine metabolism in an organism or community that the file does not name
Subsystem of lane122s000607_bin.2.p (franciscozorrilla/soil_auxo), a genome-scale metabolic model of an organism or community that the file does not name. It holds 12 reactions and 11 genes.
The model file names no subsystems; reactions are grouped by the subsystem or pathway that their identifiers have in BiGG, VMH, KEGG or MetaCyc, so a group may be only a fragment of its pathway.

reaction | equation | compartment | EC | gene rule | PMID
PRPPS: Phosphoribosylpyrophosphate synthetase | ATP + Alpha-D-Ribose 5-phosphate <=> AMP + H+ + 5-Phospho-alpha-D-ribose 1-diphosphate | cytosol | 2.7.6.1 | NODE_376_length_1922_cov_0_975610_2 | -
ATPPRT: ATP phosphoribosyltransferase | ATP + 5-Phospho-alpha-D-ribose 1-diphosphate => Diphosphate + 1-(5-Phosphoribosyl)-ATP | cytosol | 2.4.2.17 | NODE_19_length_4895_cov_1_485056_2 | -
PRATPP: Phosphoribosyl-ATP pyrophosphatase | H2O + 1-(5-Phosphoribosyl)-ATP => H+ + Diphosphate + 1-(5-Phosphoribosyl)-AMP | cytosol | 3.6.1.31 | NODE_388_length_1888_cov_1_191607_1 | -
PRAMPC: Phosphoribosyl-AMP cyclohydrolase | H2O + 1-(5-Phosphoribosyl)-AMP => 1-(5-Phosphoribosyl)-5-[(5-phosphoribosylamino)methylideneamino]imidazole-4-carboxamide | cytosol | 3.5.4.19 | NODE_388_length_1888_cov_1_191607_1 | -
PRMICI: 1-(5-phosphoribosyl)-5-[(5-phosphoribosylamino)methylideneamino)imidazole-4-carboxamide isomerase | 1-(5-Phosphoribosyl)-5-[(5-phosphoribosylamino)methylideneamino]imidazole-4-carboxamide <=> 5-[(5-phospho-1-deoxyribulos-1-ylamino)methylideneamino]-1-(5-phosphoribosyl)imidazole-4-carboxamide | cytosol | 5.3.1.16 | - | -
IG3PS: Imidazole-glycerol-3-phosphate synthase | L-Glutamine + 5-[(5-phospho-1-deoxyribulos-1-ylamino)methylideneamino]-1-(5-phosphoribosyl)imidazole-4-carboxamide => 5-Amino-1-(5-Phospho-D-ribosyl)imidazole-4-carboxamide + D-erythro-1-(Imidazol-4-yl)glycerol 3-phosphate + L-Glutamate + H+ | cytosol | 2.4.2.-, 4.1.3.- | - | -
HSTPT: Histidinol-phosphate transaminase | L-Glutamate + 3-(Imidazol-4-yl)-2-oxopropyl phosphate => 2-Oxoglutarate + L-Histidinol phosphate | cytosol | 2.6.1.9 | NODE_19_length_4895_cov_1_485056_1 | -
HISTP: Histidinol-phosphatase | H2O + L-Histidinol phosphate => L-Histidinol + Phosphate | cytosol | 3.1.3.15 | NODE_558_length_1329_cov_0_998403_2 | -
HISTD: Histidinol dehydrogenase | H2O + L-Histidinol + 2 NAD+ => 3 H+ + L-Histidine + 2 NADH | cytosol | 1.1.1.23 | NODE_34_length_4504_cov_1_433251_1 or NODE_388_length_1888_cov_1_191607_1 or NODE_388_length_1888_cov_1_191607_2 | -
HISDr: Histidase r | L-Histidine => Ammonium + Urocanate | cytosol | 4.3.1.3 | NODE_218_length_2427_cov_2_382979_2 | -
URCN: Urocanase | H2O + Urocanate => 4-Imidazolone-5-propanoate | cytosol | 4.2.1.49 | NODE_44_length_4073_cov_1_239990_4 | -
IZPN: Imidazolonepropionase | 4-Imidazolone-5-propanoate + H2O => N-Formimidoyl-L-glutamate | cytosol | 3.5.2.7 | NODE_218_length_2427_cov_2_382979_1 or NODE_52_length_3968_cov_1_304292_1 | -